Lactobacillus zeae DSM 20178 = KCTC 3804 (Tjmoutinho/Lactobacillus): Arginine and proline metabolism
Organism: Lacticaseibacillus zeae DSM 20178 = KCTC 3804
11 reactions and 7 genes.
The model file names no subsystems; reactions are grouped by the subsystem or pathway that their identifiers have in BiGG, VMH, KEGG or MetaCyc, so a group may be only a fragment of its pathway.

1. ATP:L-glutamate 5-phosphotransferase, EC 2.7.2.11
   ATP + L-Glutamate <=> ADP + L-Glutamyl 5-phosphate  (cytosol)
   Genes: 1423816_._3_._peg_._751

2. L-glutamate-5-semialdehyde:NADP+ 5-oxidoreductase (phosphorylating), EC 1.2.1.41
   NADPH + H+ + L-Glutamyl 5-phosphate => NADP + Phosphate + L-Glutamate5-semialdehyde  (cytosol)
   Genes: 1423816_._3_._peg_._750

3. L-glutamate 5-semialdehyde dehydratase (spontaneous)
   L-Glutamate5-semialdehyde => H2O + H+ + 1-Pyrroline-5-carboxylate  (cytosol)

4. L-Proline:NADP+ 5-oxidoreductase, EC 1.5.1.2
   NADP + L-Proline <=> NADPH + 2 H+ + 1-Pyrroline-5-carboxylate  (cytosol)
   Genes: 1423816_._3_._peg_._3031

5. L-Proline:NAD+ 5-oxidoreductase, EC 1.5.1.2
   NAD + L-Proline <=> NADH + 2 H+ + 1-Pyrroline-5-carboxylate  (cytosol)
   Genes: 1423816_._3_._peg_._3031

6. L-Ornithine:2-oxo-acid aminotransferase, EC 2.6.1.13
   L-Glutamate + L-Glutamate5-semialdehyde => 2-Oxoglutarate + Ornithine  (cytosol)

7. L-ornithine carboxy-lyase (putrescine-forming), EC 4.1.1.17
   Ornithine + H+ => CO2 + Putrescine  (cytosol)
   Genes: 1423816_._3_._peg_._80 or 1423816_._3_._peg_._1604

8. gamma-glutamyl-gamma aminobutyric acid dehydrogenase, EC 1.2.1.-
   H2O + NADP + gamma-glutamyl-gamma-butyraldehyde => NADPH + 2 H+ + gamma-Glutamyl-GABA  (cytosol)
   Genes: 1423816_._3_._peg_._1609

9. 4-Guanidinobutanamide amidohydrolase, EC 3.5.1.4
   H2O + 4-Guanidinobutanamide => NH3 + 4-Guanidinobutanoate  (cytosol)
   Genes: 1423816_._3_._peg_._1478

10. 4-aminobutanal:NAD+ 1-oxidoreductase, EC 1.2.1.-, 1.2.1.19, 1.2.1.3
   H2O + NAD + 4-Aminobutanal => NADH + 2 H+ + GABA  (cytosol)
   Genes: 1423816_._3_._peg_._1609

11. rxn05126, EC 1.2.1.-
   H2O + NAD + gamma-glutamyl-gamma-butyraldehyde => NADH + 2 H+ + gamma-Glutamyl-GABA  (cytosol)
   Genes: 1423816_._3_._peg_._1609

Genes: 1423816_._3_._peg_._751, 1423816_._3_._peg_._80, 1423816_._3_._peg_._1604, 1423816_._3_._peg_._1609, 1423816_._3_._peg_._1478, 1423816_._3_._peg_._3031, 1423816_._3_._peg_._750